A KEGG organism pathway
Organism: Rhodococcus sp. SGAir0479 (Prokaryotes > Bacteria > Actinomycetota > Rhodococcus)
Genes are placed on KEGG's reference pathway by orthology. The organism may not use every step.
Only part of this genome's gene assignments is listed here.

## Genes
* E7742_18495: glutamate decarboxylase [K01580; EC 4.1.1.15]
* E7742_09900: 3-deoxy-7-phosphoheptulonate synthase class II [K01626; EC 2.5.1.54]
* E7742_03445: long-chain fatty acid--CoA ligase [K01897; EC 6.2.1.3]
* secE (E7742_14265): preprotein translocase subunit SecE [K03073]
* secG (E7742_06780): preprotein translocase subunit SecG [K03075]
* secY (E7742_13710): preprotein translocase subunit SecY [K03076]
* ftsY (E7742_11580): fused signal recognition particle receptor [K03110]
* yajC (E7742_06280): preprotein translocase subunit YajC [K03210]
* yidC (E7742_18785): YidC/Oxa1 family membrane protein insertase [K03217]
* ribD (E7742_06715): diaminohydroxyphosphoribosylaminopyrimidine deaminase / 5-amino-6-(5-phosphoribosylamino)uracil reductase [K11752; EC 3.5.4.26, 1.1.1.193]

Name of this pathway: Quorum sensing - Rhodococcus sp. SGAir0479
KEGG pathway rhsq02024
Class: Cellular Processes > Cellular community - prokaryotes
